# RNA degradation - Arthrobacter sp. U41
KEGG pathway aru03018
Organism: Arthrobacter sp. U41 (Prokaryotes > Bacteria > Actinomycetota > Arthrobacter)
Derived from the reference map by orthology, which does not show that the pathway is active here.
Class: Genetic Information Processing > Folding, sorting and degradation

[Genes]
ASPU41_17675: ribonuclease E [K08300; EC 3.1.26.12]
ASPU41_11045: phosphopyruvate hydratase [K01689; EC 4.2.1.11]
ASPU41_12375: polyribonucleotide nucleotidyltransferase [K00962; EC 2.7.7.8]
ASPU41_01180: cold-shock protein [K05592; EC 5.6.2.7]
ASPU41_08985: recombinase RecQ [K03654; EC 5.6.2.4]
ASPU41_10030: recombinase RecQ [K03654; EC 5.6.2.4]
ASPU41_19050: transcription termination factor Rho [K03628]
ASPU41_12500: RNase J family beta-CASP ribonuclease [K12574; EC 3.1.-.-]
ASPU41_04260: molecular chaperone DnaK [K04043]
ASPU41_00440: chaperonin GroL [K04077; EC 5.6.1.7]
ASPU41_09400: chaperonin GroL [K04077; EC 5.6.1.7]
ASPU41_01040: RNA degradosome polyphosphate kinase [K00937; EC 2.7.4.1]
ASPU41_17875: polyphosphate kinase 2 [K22468; EC 2.7.4.34]
ASPU41_05630: CCA tRNA nucleotidyltransferase [K00974; EC 2.7.7.72, 3.1.3.-, 3.1.4.-]
